Cysteine and methionine metabolism in Dictyoglomus turgidum (strain Z-1310 / DSM 6724)
Subsystem of Path2Models BMID000000140352, a genome-scale metabolic model of Dictyoglomus turgidum (strain Z-1310 / DSM 6724). It holds 26 reactions and 35 genes.
The model assigns no subsystems; reactions are grouped by the KEGG pathway of their KEGG reaction, so a group may be only a fragment of its pathway. Arrows are two-way because the pipeline did not curate directions.

- ATP + L-aspartate(1-) <=> 4-phosphonato-L-aspartic acid(2-) + ADP in the intracellular. ATP:L-aspartate 4-phosphotransferase (EC 2.7.2.4), encoded by Dtur_1370 or MetaCyc_GH4F_1411_MONOMER.
- H(+) + 4-phosphonato-L-aspartic acid(2-) + NADPH <=> L-aspartate 4-semialdehyde + NADP(+) + phosphate in the intracellular. L-Aspartate-4-semialdehyde:NADP+ oxidoreductase (phosphorylating) (EC 1.2.1.11), encoded by Dtur_1369 or MetaCyc_GH4F_1410_MONOMER.
- H(+) + NADH(2-) + L-aspartate 4-semialdehyde <=> L-homoserine zwitterion + NAD(+) in the intracellular. L-Homoserine:NAD+ oxidoreductase (EC 1.1.1.3), encoded by Dtur_1366.
- H(+) + L-aspartate 4-semialdehyde + NADPH <=> L-homoserine zwitterion + NADP(+) in the intracellular. L-homoserine:NADP+ oxidoreductase (EC 1.1.1.3), encoded by Dtur_1366 or MetaCyc_GH4F_1407_MONOMER.
- CoA + O-acetyl-L-homoserine zwitterion <=> acetyl-CoA(4-) + L-homoserine zwitterion in the intracellular. Acetyl-CoA:L-homoserine O-acetyltransferase (EC 2.3.1.31), no gene assigned.
- CoA + O-acetyl-L-serine zwitterion <=> acetyl-CoA(4-) + L-serine in the intracellular. acetyl-CoA:L-serine O-acetyltransferase (EC 2.3.1.30), encoded by Dtur_1260 or MetaCyc_GH4F_1296_MONOMER.
- H2O + L-cystathionine dizwitterion <=> homocysteine zwitterion + L-serine in the intracellular. L-serine hydro-lyase (adding homocysteine; L-cystathionine-forming) (EC 4.2.1.22), encoded by MetaCyc_GH4F_30_MONOMER.
- L-methionine zwitterion + (6S)-5,6,7,8-tetrahydrofolate <=> homocysteine zwitterion + 5-methyltetrahydrofolate(2-) in the intracellular. 5-Methyltetrahydrofolate:L-homocysteine S-methyltransferase (EC 2.1.1.13, 2.1.1.14), encoded by Dtur_0073 or Dtur_0729 or Dtur_1757 or MetaCyc_GH4F_1809_MONOMER or MetaCyc_GH4F_730_MONOMER.
- homocysteine zwitterion + 5-methyltetrahydropteroyltri-L-glutamate(4-) <=> tetrahydropteroyltri-L-glutamate(4-) + L-methionine zwitterion in the intracellular. 5-Methyltetrahydropteroyltri-L-glutamate:L-homocysteine S-methyltransferase (EC 2.1.1.14), encoded by Dtur_1757 or Dtur_0073 or Dtur_0729 or MetaCyc_GH4F_1809_MONOMER.
- H2O + ATP + L-methionine zwitterion <=> diphosphate(3-) + S-adenosyl-L-methionine + phosphate in the intracellular. ATP:L-methionine S-adenosyltransferase (EC 2.5.1.6), encoded by Dtur_0921 or MetaCyc_GH4F_932_MONOMER.
- H(+) + S-adenosyl-L-methionine <=> CO(2) + S-adenosylmethioninaminium in the intracellular. S-adenosyl-L-methionine carboxy-lyase [(5-deoxy-5-adenosyl)(3-aminopropyl)methylsulfonium-forming] (EC 4.1.1.50), encoded by Dtur_1415 or Dtur_1461 or MetaCyc_GH4F_1464_MONOMER or MetaCyc_GH4F_1510_MONOMER.
- H(+) + spermidine(3+) + 5'-S-methyl-5'-thioadenosine <=> putrescine + S-adenosylmethioninaminium in the intracellular. S-adenosylmethioninamine:putrescine 3-aminopropyltransferase (EC 2.5.1.16), encoded by Dtur_1395 or Dtur_1460 or MetaCyc_GH4F_1509_MONOMER.
- H(+) + 5'-S-methyl-5'-thioadenosine + spermine(4+) <=> spermidine(3+) + S-adenosylmethioninaminium in the intracellular. S-adenosylmethioninamine:spermidine 3-aminopropyltransferase (EC 2.5.1.16, 2.5.1.22), encoded by Dtur_1395 or Dtur_1460 or MetaCyc_GH4F_1442_MONOMER or MetaCyc_GH4F_1509_MONOMER.
- H(+) + S-adenosyl-L-homocysteine + L-methionine zwitterion <=> homocysteine zwitterion + S-adenosyl-L-methionine in the intracellular. S-Adenosyl-L-methionine:L-homocysteine S-methyltransferase (EC 2.1.1.-, 2.1.1.10), encoded by Dtur_0073 or Dtur_0729 or Dtur_1757 or MetaCyc_GH4F_73_MONOMER.
- S-adenosyl-L-homocysteine + H2O <=> homocysteine zwitterion + adenosine in the intracellular. S-Adenosyl-L-homocysteine hydrolase (EC 3.3.1.1), encoded by Dtur_0905 or MetaCyc_GH4F_916_MONOMER.
- homocysteine zwitterion + betaine <=> N,N-dimethylglycine zwitterion + L-methionine zwitterion in the intracellular. Trimethylaminoacetate:L-homosysteine S-methyltransferase (EC 2.1.1.5), encoded by Dtur_0073 or Dtur_0729 or Dtur_1757.
- homocysteine zwitterion + (S)-4,5-dihydroxypentane-2,3-dione <=> S-(5-deoxy-D-ribos-5-yl)-L-homocysteine zwitterion in the intracellular. S-(5-deoxy-D-ribos-5-yl)-L-homocysteine homocysteine-lyase [(4S)-4,5-dihydroxypentan-2,3-dione-forming] (EC 4.4.1.21), no gene assigned.
- adenine + S-(5-deoxy-D-ribos-5-yl)-L-homocysteine zwitterion <=> S-adenosyl-L-homocysteine + H2O in the intracellular. S-Adenosyl-L-homocysteine homocysteinylribohydrolase (EC 3.2.2.9), no gene assigned.
- O-acetyl-L-homoserine zwitterion + hydrogen sulfide <=> homocysteine zwitterion + acetate in the intracellular. O-acetyl-L-homoserine:hydrogen sulfide S-(3-amino-3-carboxypropyl)transferase (EC 2.5.1.49, 4.2.99.10, 4.2.99.8), encoded by MetaCyc_GH4F_1809_MONOMER.
- acetate + L-cysteine zwitterion <=> O-acetyl-L-serine zwitterion + hydrogen sulfide in the intracellular. O3-acetyl-L-serine:hydrogen-sulfide 2-amino-2-carboxyethyltransferase (EC 2.5.1.47, 2.5.1.49, 2.5.1.65, 4.2.99.8), encoded by Dtur_0030 or MetaCyc_GH4F_30_MONOMER.
- H(+) + S-sulfo-L-cysteine + acetate <=> trioxidosulfanidosulfate(1-) + O-acetyl-L-serine zwitterion in the intracellular. O3-Acetyl-L-serine acetate-lyase (adding hydrogen sulfide) (EC 2.5.1.47, 2.5.1.48), encoded by MetaCyc_GH4F_30_MONOMER.
- H(+) + NADH(2-) + 3-mercaptopyruvate <=> NAD(+) + 3-Mercaptolactate in the intracellular. 3-Mercaptolactate:NAD+ oxidoreductase (EC 1.1.1.27), encoded by Dtur_0700.
- S-methyl-5-thio-alpha-D-ribose 1-phosphate(2-) <=> S-methyl-5-thio-D-ribulose 1-phosphate(2-) in the intracellular. 5-Methylthio-5-deoxy-D-ribose-1-phosphate ketol-isomerase (EC 5.3.1.23), encoded by Dtur_0929 or MetaCyc_GH4F_940_MONOMER.
- adenine + S-methyl-5-thio-alpha-D-ribose 1-phosphate(2-) <=> 5'-S-methyl-5'-thioadenosine + phosphate in the intracellular. S-methyl-5'-thioadenosine:phosphate S-methyl-5-thio-alpha-D-ribosyl-transferase (EC 2.4.2.28), encoded by Dtur_0928 or MetaCyc_GH4F_939_MONOMER.
- pyruvate + HSO(3)(-) <=> 3-sulfonatolactate(2-) in the intracellular. 3-sulfolactate bisulfite-lyase (EC 4.4.1.24), encoded by Dtur_0481 or Dtur_0482.
- H2O + L-cystathionine dizwitterion <=> NH4(+) + 2-oxobutanoate + L-cysteine zwitterion in the intracellular. L-cystathionine cysteine-lyase (deaminating; 2-oxobutanoate-forming) (EC 4.4.1.1), encoded by MetaCyc_GH4F_30_MONOMER.